One subsystem of AGORA2 Streptococcus agalactiae GB00900, a genome-scale metabolic model of Streptococcus agalactiae GB00900, version 2.01: 8 reactions and 6 genes.

reaction | equation | compartment | EC | gene rule | PMID
geranylgeranyltranstransferase | 2-trans,6-trans,10-trans-geranylgeranyl diphosphate(3-) + Isopentenyl diphosphate -> all-trans-Pentaprenyl diphosphate + Diphosphate | cytosol | 2.5.1.81 | SAG0352_RS0106810 | -
trans-pentaprenyltranstransferase | Isopentenyl diphosphate + all-trans-Pentaprenyl diphosphate -> all-trans-Hexaprenyl diphosphate + Diphosphate | cytosol | 2.5.1.90 | SAG0352_RS0106810 | -
trans-hexaprenyltranstransferase | all-trans-Hexaprenyl diphosphate + Isopentenyl diphosphate -> all-trans-Heptaprenyl diphosphate + Diphosphate | cytosol | 2.5.1.30 | unknown gene and SAG0352_RS0106810 | -
all-trans-Heptaprenyltransferase | all-trans-Heptaprenyl diphosphate + Isopentenyl diphosphate -> all-trans-Octaprenyl diphosphate + Diphosphate | cytosol | 2.5.1.90 | - | -
dimethylallyl-diphosphate:leachianone-G 2-dimethylallyltransferase | Dimethylallyl diphosphate + Leachianone G <-> Diphosphate + Sophoraflavanone G | cytosol | - | SAG0352_RS0106090 | -
2-C-methyl-D-erythritol 4-phosphate cytidylyltransferase | 2-C-methyl-D-erythritol 4-phosphate + CTP + H+ -> 4-(cytidine 5-diphospho)-2-C-methyl-D-erythritol + Diphosphate | cytosol | 2.7.7.60 | WP_001865311.1 or SAG0352_RS0102825 | -
4-(cytidine 5-diphospho)-2-C-methyl-D-erythritol kinase | 4-(cytidine 5-diphospho)-2-C-methyl-D-erythritol + ATP -> 2-phospho-4-(cytidine 5-diphospho)-2-C-methyl-D-erythritol + ADP + H+ | cytosol | 2.7.1.148 | SAG0352_RS0101455 | -
S-prenyl-L-cysteine:oxygen oxidoreductase | H2O + O2 + Prenyl-L-cysteine -> L-cysteine + Hydrogen peroxide + Prenal | cytosol | - | WP_000438899.1 | -

Subsystem: Terpenoid backbone biosynthesis